Organism: Saccharomyces cerevisiae S288C
Source: YMDB

Proteins:
Probable 1-acyl-sn-glycerol-3-phosphate acyltransferase (SLC1, YDL052C, P33333); Glycerol-3-phosphate O-acyltransferase 1 (GPT1, YBL011W, P32784); Glycerol-3-phosphate O-acyltransferase 2 (GPT2, YKR067W, P36148); Lysophospholipid acyltransferase (ALE1, YOR175C, Q08548); CDP-diacylglycerol--glycerol-3-phosphate 3-phosphatidyltransferase (PGS1, YCL004W, P25578); Phosphatidate cytidylyltransferase (CDS1, YBR029C, P38221); Cardiolipin synthase (CRD1, YDL142C, Q07560); Lipase 5 (TGL5, YOR081C, Q12043); Lipase 4 (TGL4, YKR089C, P36165); Phosphatidylglycerophosphatase GEP4, mitochondrial (GEP4, YHR100C, P38812); Taz1p (N1NWI7); Cld1p (N1P9W4); Mitochondrial distribution and morphology protein 35 (MDM35, YKL053C-A, O60200); Mitochondrial distribution and morphology protein 10 (MDM10, YAL010C, P18409); Maintenance of mitochondrial morphology protein 1 (MMM1, YLL006W, P41800); Mitochondrial distribution and morphology protein 34 (MDM34, YGL219C, P53083); Phosphatidate cytidylyltransferase, mitochondrial (TAM41, YGR046W, P53230); Protein UPS1, mitochondrial (UPS1, YLR193C, Q05776); Lysophosphatidic acid:oleoyl-CoA acyltransferase 1 (LOA1, YPR139C, Q06508); Mitochondrial distribution and morphology protein 12 (MDM12, YOL009C, Q92328)

Metabolites:
Coenzyme A; Glycerol 3-phosphate; Pyrophosphate; LPA(16:0/0:0); Cytidine triphosphate; Palmityl-CoA; Dihydroxyacetone phosphate; Cytidine monophosphate; NADPH; NADP; hexadec-2-enoyl-CoA; palmitoyl-CoA; hydron; water; phosphate; PA(16:0/16:1(9Z)); CL(16:1(9Z)/16:1(11Z)/16:1(9Z)/20:0); 1-MLCL(0:0/16:0/16:0/16:0); 2-MLCL(16:0/16:0/16:0/0:0); CDP-DG(16:1(9Z)/16:1(11Z)); CDP-DG(16:1(9Z)/20:0); PA(16:1(9Z)/16:1(11Z)); PGP(16:1(9Z)/16:1(11Z)); PG(16:1(9Z)/16:1(11Z)); Glycerone phosphate

Reactions of these enzymes among the pathway's metabolites:
1. PA(16:1(9Z)/16:1(11Z)) + Hydrogen Ion + Cytidine triphosphate => Pyrophosphate + CDP-DG(16:1(9Z)/16:1(11Z)); enzyme: Phosphatidate cytidylyltransferase (CDS1), Phosphatidate cytidylyltransferase, mitochondrial (TAM41)
2. CDP-DG(16:1(9Z)/16:1(11Z)) + Glycerol 3-phosphate => PGP(16:1(9Z)/16:1(11Z)) + Hydrogen Ion + Cytidine monophosphate; enzyme: CDP-diacylglycerol--glycerol-3-phosphate 3-phosphatidyltransferase (PGS1)
3. PGP(16:1(9Z)/16:1(11Z)) + Water => Phosphate + PG(16:1(9Z)/16:1(11Z)); enzyme: Phosphatidylglycerophosphatase GEP4, mitochondrial (GEP4)
4. PG(16:1(9Z)/16:1(11Z)) + CDP-DG(16:1(9Z)/20:0) => Cytidine monophosphate + Hydrogen Ion + CL(16:1(9Z)/16:1(11Z)/16:1(9Z)/20:0); enzyme: Cardiolipin synthase (CRD1)
5. CL(16:1(9Z)/16:1(11Z)/16:1(9Z)/20:0) => 1-MLCL(0:0/16:0/16:0/16:0); enzyme: Cld1p (N1P9W4)
6. 2-MLCL(16:0/16:0/16:0/0:0) => CL(16:1(9Z)/16:1(11Z)/16:1(9Z)/20:0); enzyme: Taz1p (N1NWI7)

Pathway: Cardiolipin Biosynthesis CL(16:1(9Z)/16:1(11Z)/16:1(9Z)/20:0) (PW012805)